# Cardiolipin Biosynthesis CL(i-12:0/i-24:0/a-21:0/i-21:0) (SMP0054702, PW055610)

Organism: Homo sapiens
Category: Metabolite Pathway / Disease

## Reactions
1. NADH + Dihydroxyacetone phosphate + Hydrogen Ion => NAD + Glycerol 3-phosphate; catalysed by Glycerol-3-phosphate dehydrogenase [NAD(+)], cytoplasmic (GPD1)
2. Isododecanoyl-CoA + Glycerol 3-phosphate => Coenzyme A + LPA(i-12:0/0:0); catalysed by Glycerol-3-phosphate acyltransferase 1, mitochondrial (GPAM)
3. LPA(i-12:0/0:0) + Isotetracosanoyl-CoA => Coenzyme A + PA(i-12:0/i-24:0); catalysed by 1-acyl-sn-glycerol-3-phosphate acyltransferase epsilon (AGPAT5)
4. PA(i-12:0/i-24:0) + Cytidine triphosphate => CDP-DG(i-12:0/i-24:0) + Pyrophosphate; catalysed by Phosphatidate cytidylyltransferase 2 (CDS2); EC 2.7.7.41
5. CDP-DG(i-12:0/i-24:0) + Glycerol 3-phosphate => Cytidine monophosphate + PGP(i-12:0/i-24:0); catalysed by CDP-diacylglycerol--glycerol-3-phosphate 3-phosphatidyltransferase, mitochondrial (PGS1); EC 2.7.8.5
6. Water + PGP(i-12:0/i-24:0) => PG(i-12:0/i-24:0) + Phosphate; catalysed by Phosphatidylglycerophosphatase and protein-tyrosine phosphatase 1 (PTPMT1)
7. PG(i-12:0/i-24:0) + CDP-DG(a-21:0/i-21:0) => Cytidine monophosphate + CL(i-12:0/i-24:0/a-21:0/i-21:0); catalysed by Cardiolipin synthase (CRLS1)

## Linked pathways
Glycolysis via Dihydroxyacetone phosphate

## Proteins
Phosphatidate cytidylyltransferase 2 (CDS2, O95674); Cardiolipin synthase (CRLS1, Q9UJA2); CDP-diacylglycerol--glycerol-3-phosphate 3-phosphatidyltransferase, mitochondrial (PGS1, Q32NB8); Glycerol-3-phosphate acyltransferase 1, mitochondrial (GPAM, Q9HCL2); Glycerol-3-phosphate dehydrogenase [NAD(+)], cytoplasmic (GPD1, P21695); Phosphatidylglycerophosphatase and protein-tyrosine phosphatase 1 (PTPMT1, Q8WUK0); 1-acyl-sn-glycerol-3-phosphate acyltransferase epsilon (AGPAT5, Q9NUQ2)

## Metabolites
CDP-DG(a-21:0/i-21:0); CDP-DG(i-12:0/i-24:0); CL(i-12:0/i-24:0/a-21:0/i-21:0); Coenzyme A; Cytidine monophosphate; Cytidine triphosphate; Dihydroxyacetone phosphate; Glycerol 3-phosphate; Hydrogen Ion; Isododecanoyl-CoA; Isotetracosanoyl-CoA; LPA(i-12:0/0:0); NAD; NADH; PA(i-12:0/i-24:0); PG(i-12:0/i-24:0); PGP(i-12:0/i-24:0); Phosphate; Pyrophosphate; Water

## Summary
Cardiolipin (CL) is an important component of the inner mitochondrial membrane where it constitutes about 20% of the total lipid composition. It is essential for the optimal function of numerous enzymes that are involved in mitochondrial energy metabolism. (Wikipedia) Cardiolipin biosynthesis occurs mainly in the mitochondria, but there also exists an alternative synthesis route for CDP-diacylglycerol that takes place in the endoplasmic reticulum. This second route may supplement this pathway. All membrane-localized enzymes are coloured dark green in the image. First, dihydroxyacetone phosphate (or glycerone phosphate) from glycolysis is used by the cytosolic enzyme glycerol-3-phosphate dehydrogenase [NAD(+)] to synthesize sn-glycerol 3-phosphate. Second, the mitochondrial outer membrane enzyme glycerol-3-phosphate acyltransferase esterifies an acyl-group to the sn-1 position of sn-glycerol 3-phosphate to form 1-acyl-sn-glycerol 3-phosphate (lysophosphatidic acid or LPA). Third, the enzyme 1-acyl-sn-glycerol-3-phosphate acyltransferase converts LPA into phosphatidic acid (PA or 1,2-diacyl-sn-glycerol 3-phosphate) by esterifying an acyl-group to the sn-2 position of the glycerol backbone. PA is then transferred to the inner mitochondrial membrane to continue cardiolipin synthesis. Fourth, magnesium-dependent phosphatidate cytidylyltransferase catalyzes the conversion of PA into CDP-diacylglycerol. Fifth, CDP-diacylglycerol--glycerol-3-phosphate 3-phosphatidyltransferase synthesizes phosphatidylglycerophosphate (PGP). Sixth, phosphatidylglycerophosphatase and protein-tyrosine phosphatase dephosphorylates PGP to form phosphatidylglycerol (PG). Last, cardiolipin synthase catalyzes the synthesis of cardiolipin by transferring a phosphatidyl group from a second CDP-diacylglycerol to PG. It requires a divalent metal cation cofactor. Newly synthesized cardiolipins undergo remodeling, a process carried out by the enzyme tafazzin. A mutated tafazzin gene disrupts this post-synthetic remodeling and causes Barth syndrome (BTHS), an X-linked human disease (PMID: 16973164). BTHS patients seem to lack acyl specificity and consequently, many potential cardiolipin species can exist (PMID: 16226238).

## References
PMID 16678169, PMID 21173190, PMID 22409430, PMID 18238778, PMID 16460752, PMID 24549054, PMID 7772607, PMID 14702039, PMID 17974005